AGORA2 Escherichia coli 3006: Vitamin B12 metabolism
Organism: Escherichia coli 3006
21 reactions and 14 genes.

1. adenosylcobinamide amidohydrolase, EC 3.5.1.90
   adenosyl-cobyric acid + 1-Aminopropan-2-ol ⇌ Adenosyl cobinamide + H2O  (cytosol)
   Genes: WP_001300506.1
   MetaNetX MNXR81558

2. Adenosyl cobinamide kinase, EC 2.7.1.156
   Adenosyl cobinamide + ATP → Adenosyl cobinamide phosphate + ADP + H+  (cytosol)
   Genes: EC3006_RS12465 or (EC3006_RS22545 or WP_000951792.1)
   MetaNetX MNXR81559

3. Adenosyl cobinamide phosphate guanyltransferase, EC 2.7.1.156
   Adenosyl cobinamide phosphate + GTP + H+ → Adenosine-GDP-cobinamide + Diphosphate  (cytosol)
   Genes: 1005565.3.2336_35.peg
   MetaNetX MNXR356

4. Adenosylcobalamin 5-phosphate synthase, EC 3.1.3.73
   Adenosine-GDP-cobinamide + N1-(alpha-D-ribosyl)-5,6-dimethylbenzimidazole → Adenosylcobalamin + GMP + H+  (cytosol)
   Genes: 1005565.3.2335_37.peg
   MetaNetX MNXR81563

5. cob(I)alamin adenosyltransferase, EC 2.5.1.17
   ATP + Cob(I)alamin + H+ ⇌ Adenosylcobalamin + triphosphate(5-)  (cytosol)
   MetaNetX MNXR81874

6. Cobinamide adenyltransferase, EC 2.5.1.17
   ATP + Cobinamide + H+ ⇌ Adenosyl cobinamide + triphosphate(5-)  (cytosol)
   Genes: EC3006_RS15985
   MetaNetX MNXR81868

7. Adenosyl cobinamide kinase (GTP), EC 2.7.1.156
   Adenosyl cobinamide + GTP → Adenosyl cobinamide phosphate + GDP + H+  (cytosol)
   Genes: EC3006_RS12465 or (WP_000951792.1 or EC3006_RS22545)
   MetaNetX MNXR85460

8. adenosylcobinamide-phosphate synthase, EC 6.3.1.10
   adenosyl-cobyric acid + 1-Aminopropan-2-ol + ATP → Adenosyl cobinamide + ADP + H+ + phosphate  (cytosol)
   Genes: 1005565.3.1306.peg
   MetaNetX MNXR81553

9. adenosylcobinamide-phosphate synthase, EC 6.3.1.10
   adenosyl-cobyric acid + D-1-Aminopropan-2-ol O-phosphate + ATP → Adenosyl cobinamide phosphate + ADP + H+ + phosphate  (cytosol)
   Genes: 1005565.3.1306.peg
   MetaNetX MNXR469

10. precorrin-4 C11-methyltransferase, EC 2.1.1.133
   S-Adenosyl-L-methionine + cobalt-precorrin 4 → S-Adenosyl-L-homocysteine + cobalt-precorrin 5 + H+  (cytosol)
   MetaNetX MNXR68568

11. S adenosyl L methionine precorrin 1 C methyltransferase
   S-Adenosyl-L-methionine + Precorrin 1 ⇌ S-Adenosyl-L-homocysteine + dihydrosirohydrochlorin  (cytosol)
   Genes: EC3006_RS05590
   MetaNetX MNXR6043

12. S adenosyl L methionine uroporphyrinogen III C methyltransferase
   S-Adenosyl-L-methionine + Uroporphyrinogen III ⇌ S-Adenosyl-L-homocysteine + H+ + Precorrin 1  (cytosol)
   Genes: EC3006_RS05590
   MetaNetX MNXR5475

13. sirohydrochlorin dehydrogenase (NAD), EC 1.3.1.76, 2.1.1.107
   dihydrosirohydrochlorin + NAD+ → H+ + NADH + sirohydrochlorin  (cytosol)
   Genes: 1005565.3.3849_1.peg or 1005565.3.3849_1.peg
   MetaNetX MNXR69898

14. sirohydrochlorin ferrochelatase, EC 2.1.1.107, 1.3.1.76, 4.99.1.4
   Fe2+ + sirohydrochlorin → 3 H+ + Siroheme  (cytosol)
   Genes: EC3006_RS05590
   MetaNetX MNXR69900

15. precorrin-5 C1-methyltransferase, EC 2.1.1.-
   S-Adenosyl-L-methionine + cobalt-precorrin 5 + H2O → Acetaldehyde + S-Adenosyl-L-homocysteine + cobalt-precorrin 6 + H+  (cytosol)
   MetaNetX MNXR68569

16. Oxygen Independent coproporphyrinogen-III oxidase, EC 1.3.99.22
   2 S-Adenosyl-L-methionine + Coproporphyrinogen III → 2 CO2 + 2 5-Deoxyadenosine + 2 L-methionine + Protoporphyrinogen IX  (cytosol)
   Genes: EC3006_RS03085
   MetaNetX MNXR1273

17. protoporphyrinogen oxidase (anaerobic), EC 1.3.3.4
   3 Fumarate + Protoporphyrinogen IX → Protoporphyrin + 3 Succinate  (cytosol)
   Genes: EC3006_RS03140
   MetaNetX MNXR69778

18. cob(II)yrinic acid a,c-diamide reductase, EC 1.16.8.1
   2 Cob(II)yrinate a,c diamide + NADH → 2 Cob(I)yrinate a,c diamide + H+ + NAD+  (cytosol)
   MetaNetX MNXR71302

19. cob(I)yrinic acid a,c-diamide adenosyltransferase, EC 2.5.1.17
   ATP + Cob(I)yrinate a,c diamide + H+ → Adenosyl cobyrinate diamide + triphosphate(5-)  (cytosol)
   Genes: 1005565.3.1554_29.peg
   MetaNetX MNXR82082

20. L threonine kinase, EC 2.7.1.177
   ATP + L-threonine → ADP + H+ + L-Threonine O-3-phosphate  (cytosol)
   MetaNetX MNXR27465

21. alpha-ribazole 5-phosphate phosphatase, EC 3.1.3.-
   N1-(5-Phospho-alpha-D-ribosyl)-5,6-dimethylbenzimidazole + H2O → phosphate + N1-(alpha-D-ribosyl)-5,6-dimethylbenzimidazole  (cytosol)
   Genes: EC3006_RS19845
   MetaNetX MNXR4671

Genes: 1005565.3.2336_35.peg, WP_001300506.1, 1005565.3.1306.peg, EC3006_RS12465, EC3006_RS22545, WP_000951792.1, 1005565.3.2335_37.peg, EC3006_RS15985, EC3006_RS03085, 1005565.3.1554_29.peg, EC3006_RS05590, EC3006_RS03140, EC3006_RS19845, 1005565.3.3849_1.peg